Citrate cycle (TCA cycle) in Desulforapulum autotrophicum HRM2
Subsystem of KBase model GCF_000020365.1, a genome-scale metabolic model of Desulforapulum autotrophicum HRM2. It holds 7 reactions and 10 genes.
The model file names no subsystems; reactions are grouped by the subsystem or pathway that their identifiers have in BiGG, VMH, KEGG or MetaCyc, so a group may be only a fragment of its pathway.

1. Succinate:CoA ligase (ADP-forming) (rxn00285_c0), EC 6.2.1.5
   ATP + CoA + Succinate <=> ADP + Phosphate + Succinyl-CoA  (cytosol)
   Genes: HRM2_RS16010 and HRM2_RS16015

2. (S)-malate hydro-lyase (fumarate-forming) (rxn00799_c0), EC 4.2.1.2
   L-Malate <=> H2O + Fumarate  (cytosol)
   Genes: HRM2_RS15990 or HRM2_RS05080

3. Isocitrate:NADP+ oxidoreductase (decarboxylating) (rxn01387_c0), EC 1.1.1.42
   NADP + Isocitrate <=> NADPH + H+ + Oxalosuccinate  (cytosol)
   Genes: HRM2_RS09215 and HRM2_RS20245

4. oxalosuccinate carboxy-lyase (2-oxoglutarate-forming) (rxn00199_c0), EC 1.1.1.42, 4.1.1.-
   H+ + Oxalosuccinate => CO2 + 2-Oxoglutarate  (cytosol)
   Genes: HRM2_RS09215 and HRM2_RS20245

5. isocitrate hydro-lyase (cis-aconitate-forming) (rxn01388_c0), EC 4.2.1.3
   Isocitrate <=> H2O + cis-Aconitate  (cytosol)
   Genes: HRM2_RS05230

6. citrate hydro-lyase (cis-aconitate-forming) (rxn00974_c0), EC 4.2.1.3, 4.2.1.4
   Citrate <=> H2O + cis-Aconitate  (cytosol)
   Genes: HRM2_RS05230

7. acetyl-CoA:oxaloacetate C-acetyltransferase (thioester-hydrolysing) (rxn00256_c0), EC 2.3.3.1, 2.3.3.16, 2.3.3.3
   H2O + Acetyl-CoA + Oxaloacetate => CoA + H+ + Citrate  (cytosol)
   Genes: HRM2_RS18990 and HRM2_RS01325 and HRM2_RS20255

Genes: HRM2_RS09215, HRM2_RS20245, HRM2_RS16010, HRM2_RS16015, HRM2_RS15990, HRM2_RS05080, HRM2_RS05230, HRM2_RS18990, HRM2_RS01325, HRM2_RS20255